Path2Models BMID000000142465: Glycerolipid metabolism
Organism: Nocardiopsis alba (strain ATCC BAA-2165 / BE74)
6 reactions and 8 genes.
The model assigns no subsystems; reactions are grouped by the KEGG pathway of their KEGG reaction, so a group may be only a fragment of its pathway. Arrows are two-way because the pipeline did not curate directions.

1. ATP:(R)-glycerate 3-phosphotransferase (MNXR2756_i), EC 2.7.1.31
   H(+) + 3-phospho-D-glycerate + ADP <=> D-glycerate + ATP  (intracellular)
   Genes: B005_2358

2. acyl-CoA:1-acyl-sn-glycerol-3-phosphate 2-O-acyltransferase (MNXR7806_i), EC 2.3.1.51
   a 1,2-diacylglycerol-3-phosphate + CoA <=> 1-acyl-sn-glycerol 3-phosphate + acyl-CoA  (intracellular)
   Genes: B005_0088 or B005_5064 or B005_5216

3. acyl-CoA:sn-glycerol-3-phosphate 1-O-acyltransferase (MNXR6027_i), EC 2.3.1.15
   CoA + 1-acyl-sn-glycerol 3-phosphate <=> acyl-CoA + sn-glycerol 3-phosphate(2-)  (intracellular)
   Genes: B005_1309

4. ATP:glycerol 3-phosphotransferase (MNXR2771_i), EC 2.7.1.30
   H(+) + sn-glycerol 3-phosphate(2-) + ADP <=> ATP + alditol  (intracellular)
   Genes: B005_0818

5. sn-glycerol-3-phosphate phosphohydrolase (MNXR2452_i), EC 3.1.3.21
   H2O + sn-glycerol 3-phosphate(2-) <=> alditol + phosphate  (intracellular)
   Genes: B005_0818

6. ATP:glycerone phosphotransferase (MNXR1537_i), EC 2.7.1.29
   H(+) + ADP + glycerone phosphate <=> ATP + glycerone  (intracellular)
   Genes: B005_2119 or B005_2120